One subsystem of Path2Models BMID000000140947, a genome-scale metabolic model of Francisella tularensis subsp. mediasiatica (strain FSC147): 18 reactions and 9 genes.
The model assigns no subsystems; reactions are grouped by the KEGG pathway of their KEGG reaction, so a group may be only a fragment of its pathway. Arrows are two-way because the pipeline did not curate directions.

1. S-adenosyl-L-methionine:3-(all-trans-octaprenyl)benzene-1,2-diol 2-O-methyltransferase, EC 2.1.1.222, 2.1.1.64
   H(+) + 2-methoxy-6-(all-trans-octaprenyl)phenol + S-adenosyl-L-homocysteine ⇌ S-adenosyl-L-methionine + 3-(all-trans-octaprenyl)benzene-1,2-diol  (intracellular)
   Genes: FTM_0272

2. R04987, EC 1.14.13.-
   3-(all-trans-octaprenyl)benzene-1,2-diol + H2O + NADP(+) ⇌ H(+) + 2-octaprenylphenol + dioxygen + NADPH  (intracellular)
   Genes: FTM_0517

3. 2-polyprenylphenol,NADPH:oxygen oxidoreductase (6-hydroxylating)
   H2O + NADP(+) + 2-Polyprenyl-6-hydroxyphenol ⇌ H(+) + dioxygen + 2-Polyprenylphenol + NADPH  (intracellular)
   Genes: FTM_0517

4. R08775, EC 1.14.13.-
   H2O + NADP(+) + 2-Polyprenyl-3-methyl-5-hydroxy-6-methoxy-1,4-benzoquinone ⇌ H(+) + dioxygen + NADPH + 2-Polyprenyl-3-methyl-6-methoxy-1,4-benzoquinone  (intracellular)
   Genes: FTM_1147

5. R08774, EC 2.1.1.201
   S-adenosyl-L-homocysteine + 2-Polyprenyl-3-methyl-6-methoxy-1,4-benzoquinone ⇌ S-adenosyl-L-methionine + 2-Polyprenyl-6-methoxy-1,4-benzoquinone  (intracellular)
   Genes: FTM_0519

6. R08773, EC 1.14.13.-
   H2O + 2-Polyprenyl-6-methoxy-1,4-benzoquinone ⇌ dioxygen + 2-Polyprenyl-6-methoxyphenol  (intracellular)
   Genes: FTM_0725

7. S-adenosyl-L-methionine:3-polyprenylcatechol 1-O-methyltransferase, EC 2.1.1.222
   H(+) + S-adenosyl-L-homocysteine + 2-Polyprenyl-6-methoxyphenol ⇌ S-adenosyl-L-methionine + 2-Polyprenyl-6-hydroxyphenol  (intracellular)
   Genes: FTM_0272

8. R08781, EC 2.1.1.114, 2.1.1.64
   S-adenosyl-L-homocysteine + Ubiquinone ⇌ S-adenosyl-L-methionine + 2-Polyprenyl-3-methyl-5-hydroxy-6-methoxy-1,4-benzoquinone  (intracellular)
   Genes: FTM_0272

9. R05614, EC 2.1.1.64
   H(+) + S-adenosyl-L-homocysteine + Ubiquinone-8 ⇌ S-adenosyl-L-methionine + 5-hydroxy-6-methoxy-3-methyl-2-octaprenyl-1,4-benzoquinone  (intracellular)
   Genes: FTM_0272

10. R06859, EC 2.1.1.163
   H(+) + Phylloquinone + S-adenosyl-L-homocysteine ⇌ S-adenosyl-L-methionine + demethylphylloquinone  (intracellular)
   Genes: FTM_0519

11. S-adenosyl-L-methione:demethylmenaquinone methyltransferase, EC 2.1.1.163
   H(+) + S-adenosyl-L-homocysteine + Menaquinone ⇌ S-adenosyl-L-methionine + 2-Demethylmenaquinone  (intracellular)
   Genes: FTM_0519

12. methyltransferase, EC 2.1.1.163, 2.1.1.201
   H(+) + S-adenosyl-L-homocysteine + 2-Octaprenyl-3-methyl-6-methoxy-1,4-benzoquinone ⇌ S-adenosyl-L-methionine + 6-methoxy-2-octaprenyl-1,4-benzoquinone  (intracellular)
   Genes: FTM_0519

13. R04989, EC 1.14.13.-
   2-methoxy-6-(all-trans-octaprenyl)phenol + dioxygen + NADPH ⇌ 6-methoxy-2-octaprenyl-1,4-benzoquinone + H2O + NADP(+)  (intracellular)
   Genes: FTM_0725

14. R04984, EC 1.14.13.-
   H(+) + H2O + NADP(+) + 2-Hexaprenyl-3-methyl-5-hydroxy-6-methoxy-1,4-benzoquinone ⇌ H(+) + dioxygen + NADPH + 2-Hexaprenyl-3-methyl-6-methoxy-1,4-benzoquinone  (intracellular)
   Genes: FTM_1147

15. L-tyrosine:2-oxoglutarate aminotransferase, EC 2.6.1.1, 2.6.1.5, 2.6.1.57, 2.6.1.9
   2-oxoglutarate + L-tyrosine zwitterion ⇌ 3-(4-hydroxyphenyl)pyruvate + L-glutamate  (intracellular)
   Genes: FTM_0473 or FTM_0823

16. chorismate pyruvate-lyase (4-hydroxybenzoate-forming), EC 4.1.3.40
   4-hydroxybenzoate + pyruvate ⇌ chorismate(2-)  (intracellular)
   Genes: FTM_0449

17. Polyisopentenylpyrolinate:4-hydroxybenzoate nonaprenyltransferase, EC 2.5.1.-, 2.5.1.39
   H(+) + diphosphate(3-) + 4-Hydroxy-3-polyprenylbenzoate ⇌ 4-hydroxybenzoate + all-trans-Polyprenyl diphosphate  (intracellular)
   Genes: FTM_0448

18. all-trans-octaprenyl-diphosphate:4-hydroxybenzoate 3-octaprenyltransferase, EC 2.5.1.-, 2.5.1.39
   4-hydroxybenzoate + all-trans-Octaprenyl diphosphate ⇌ diphosphate(3-) + 4-hydroxy-3-octaprenylbenzoate  (intracellular)
   Genes: FTM_0448

Subsystem: Ubiquinone and other terpenoid-quinone biosynthesis